AGORA2 Bifidobacterium pseudocatenulatum IPLA36007: Phenylalanine metabolism
Organism: Bifidobacterium pseudocatenulatum IPLA36007
10 reactions and 10 genes.

- D-Erythrose 4-phosphate + H2O + Phosphoenolpyruvate => 2-Dehydro-3-deoxy-D-arabino-heptonate 7-phosphate + phosphate in the cytosol. 3-deoxy-D-arabino-heptulosonate 7-phosphate synthetase (EC 4.1.2.15), encoded by unknown genes and (AW18_RS03030 or AW18_RS03035). MetaNetX MNXR1486.
- 2-Dehydro-3-deoxy-D-arabino-heptonate 7-phosphate => 3-Dehydroquinate + phosphate in the cytosol. 3-dehydroquinate synthase (EC 4.2.3.4), encoded by AW18_RS05880. MetaNetX MNXR1594.
- 3-Dehydroquinate => 3-Dehydroshikimate + H2O in the cytosol. 3-dehydroquinate dehydratase, irreversible (EC 4.2.1.10), encoded by AW18_RS05875. MetaNetX MNXR55233.
- 3-Dehydroshikimate + H+ + NADPH <=> NADP+ + Shikimate in the cytosol. shikimate dehydrogenase (EC 1.1.1.25), encoded by AW18_RS01400. MetaNetX MNXR55917.
- ATP + Shikimate => ADP + H+ + Shikimate 5-phosphate in the cytosol. shikimate kinase (EC 2.7.1.71), encoded by AW18_RS05880. MetaNetX MNXR4842.
- Phosphoenolpyruvate + Shikimate 5-phosphate <=> 5-O-(1-Carboxyvinyl)-3-phosphoshikimate + phosphate in the cytosol. 3-phosphoshikimate 1-carboxyvinyltransferase (EC 2.5.1.19), encoded by AW18_RS06000. MetaNetX MNXR4464.
- 5-O-(1-Carboxyvinyl)-3-phosphoshikimate => chorismate + phosphate in the cytosol. chorismate synthase (EC 4.2.3.5), encoded by AW18_RS05885. MetaNetX MNXR1160.
- L-Arogenate + Oxaloacetate <=> L-aspartate + Prephenate in the cytosol. L-arogenate:2-oxoglutarate aminotransferase (EC 2.6.1.57), encoded by AW18_RS03420. MetaNetX MNXR8691.
- H+ + Prephenate => CO2 + H2O + keto-phenylpyruvate in the cytosol. prephenate dehydratase (EC 4.2.1.51), encoded by AW18_RS08845. MetaNetX MNXR4404.
- 2-Oxoglutarate + L-phenylalanine <=> L-glutamate + keto-phenylpyruvate in the cytosol. Phenylalanine Transaminase (EC 2.6.1.1, 2.6.1.42, 2.6.1.5, 2.6.1.57, 2.6.1.58, 2.6.1.9), encoded by AW18_RS03420 or (AW18_RS08525 and unknown gene). Rhea 25155; KEGG R00694; MetaNetX MNXR102631.